Peptidoglycan biosynthesis in Segniliparus rotundus DSM 44985
Subsystem of KBase model GCF_000092825.1, a genome-scale metabolic model of Segniliparus rotundus DSM 44985. It holds 7 reactions and 5 genes.
The model file names no subsystems; reactions are grouped by the subsystem or pathway that their identifiers have in BiGG, VMH, KEGG or MetaCyc, so a group may be only a fragment of its pathway.

1. Undecaprenyl-diphosphate phosphohydrolase, EC 3.6.1.27
   H2O + Bactoprenyl diphosphate → Phosphate + 2 H+ + Undecaprenylphosphate  (cytosol)
   Genes: SROT_RS14295

2. UDPMurAc(oyl-L-Ala-D-gamma-Glu-L-Lys-D-Ala-D-Ala):undecaprenyl-phosphate phospho-N-acetylmuramoyl-pentapeptide-transferase, EC 2.7.8.13
   Undecaprenylphosphate + UDPMurAc(oyl-L-Ala-D-gamma-Glu-L-Lys-D-Ala-D-Ala) ⇌ UMP + MurAc(oyl-L-Ala-D-gamma-Glu-L-Lys-D-Ala-D-Ala)-diphospho- undecaprenol  (cytosol)
   Genes: SROT_RS12930

3. UDP-N-acetylmuramoyl-L-alanyl-gamma-D-glutamyl-meso-2,6-diaminopimeloyl-D-alanyl-D-alanine:undecaprenyl-phosphate phospho-N-acetylmuramoyl-pentapeptide-transferase, EC 2.7.8.13
   Undecaprenylphosphate + UDP-N-acetylmuramoyl-L-alanyl-D-glutamyl-6-carboxy-L-lysyl-D-alanyl- D-alanine ⇌ UMP + Undecaprenyl-diphospho-N-acetylmuramoyl-L-alanyl-D-glutamyl-meso-2-6-diaminopimeloyl-D-alanyl-D-alanine  (cytosol)
   Genes: SROT_RS12930

4. UDP-N-acetyl-D-glucosamine:undecaprenyl-diphospho-N-acetylmuramoyl-L-alanyl-gamma-D-glutamyl-meso-2,6-diaminopimeloyl-D-alanyl-D-alanine 4-beta-N-acetylglucosaminlytransferase, EC 2.4.1.227
   UDP-N-acetylglucosamine + Undecaprenyl-diphospho-N-acetylmuramoyl-L-alanyl-D-glutamyl-meso-2-6-diaminopimeloyl-D-alanyl-D-alanine ⇌ UDP + Undecaprenyl-diphospho-N-acetylmuramoyl--N-acetylglucosamine-L-ala-D-glu-meso-2-6-diaminopimeloyl-D-ala-D-ala  (cytosol)
   Genes: SROT_RS12915

5. Undecaprenyl-diphospho-N-acetylmuramoyl-(N-acetylglucosamine)-, EC 6.3.1.2
   ATP + NH3 + Undecaprenyl-diphospho-N-acetylmuramoyl--N-acetylglucosamine-L-ala-D-glu-meso-2-6-diaminopimeloyl-D-ala-D-ala → ADP + Phosphate + H+ + Undecaprenyl-diphospho-N-acetylmuramoyl-(N-acetylglucosamine)-L-alanyl-D-glutaminyl-meso-2,6-diaminopimeloyl-D-alanyl-D-alanine  (cytosol)
   Genes: SROT_RS02685 and SROT_RS04100

6. UDP-N-acetyl-D-glucosamine:N-acetyl-alpha-D-muramyl(oyl-L-Ala-gamma-D-Glu-L-Lys-D-Ala-D-Ala)-diphosphoundecaprenol 4-beta-N-acetylglucosaminlytransferase, EC 2.4.1.227
   UDP-N-acetylglucosamine + MurAc(oyl-L-Ala-D-gamma-Glu-L-Lys-D-Ala-D-Ala)-diphospho- undecaprenol ⇌ UDP + Undecaprenyl-diphospho-N-acetylmuramoyl-(N-acetylglucosamine)-L-alanyl-gamma-D-glutamyl-L-lysyl-D-alanyl-D-alanine  (cytosol)
   Genes: SROT_RS12915

7. Undecaprenyl-diphospho-N-acetylmuramoyl-(N-acetylglucosamine)-L-alanyl-gamma-D-glutamyl-L-lysyl-D-alanyl-D-alanine:ammonia ligase (ADP-forming), EC 6.3.5.-
   ATP + NH3 + Undecaprenyl-diphospho-N-acetylmuramoyl-(N-acetylglucosamine)-L-alanyl-gamma-D-glutamyl-L-lysyl-D-alanyl-D-alanine → ADP + Phosphate + H+ + Undecaprenyl-diphospho-N-acetylmuramoyl-(N-acetylglucosamine)-L-alanyl-D-isoglutaminyl-L-lysyl-D-alanyl-D-alanine  (cytosol)
   Genes: SROT_RS02685 and SROT_RS04100

Genes: SROT_RS12915, SROT_RS12930, SROT_RS02685, SROT_RS04100, SROT_RS14295